Alanine, aspartate and glutamate metabolism in an organism or community that the file does not name
Subsystem of Veillonella_7 (cgj-tang/MAMBO_MCMC_run), a genome-scale metabolic model of an organism or community that the file does not name. It holds 9 reactions and 12 genes.
The model file names no subsystems; reactions are grouped by the subsystem or pathway that their identifiers have in BiGG, VMH, KEGG or MetaCyc, so a group may be only a fragment of its pathway.

reaction | equation | compartment | EC | gene rule | PMID
rxn00342_c0: L-Asparagine amidohydrolase | H2O + L-Asparagine => NH3 + L-Aspartate | cytosol_0 | 3.5.1.1, 3.5.1.38 | kb|g.2971.peg.1452 | -
rxn00260_c0: L-Aspartate:2-oxoglutarate aminotransferase | 2-Oxoglutarate + L-Aspartate <=> L-Glutamate + Oxaloacetate | cytosol_0 | 2.6.1.1 | (kb|g.2971.peg.1136) or (kb|g.2971.peg.856) | -
rxn00187_c0: L-Glutamate:ammonia ligase (ADP-forming) | ATP + NH3 + L-Glutamate => ADP + Phosphate + L-Glutamine + H+ | cytosol_0 | 6.3.1.2 | kb|g.2971.peg.432 | -
rxn00555_c0: L-Glutamine:D-fructose-6-phosphate aminotransferase (hexose | L-Glutamine + D-fructose-6-phosphate <=> L-Glutamate + D-Glucosamine phosphate | cytosol_0 | 2.6.1.16 | kb|g.2971.peg.1335 | -
rxn00085_c0: L-Glutamate:NADP+ oxidoreductase (transaminating) | NADP + 2 L-Glutamate <=> NADPH + 2-Oxoglutarate + L-Glutamine + H+ | cytosol_0 | 1.4.1.13 | ((kb|g.2971.peg.1755) or (kb|g.2971.peg.354)) and (kb|g.2971.peg.1778) | -
rxn00182_c0: L-Glutamate:NAD+ oxidoreductase (deaminating) | H2O + NAD + L-Glutamate <=> NADH + NH3 + 2-Oxoglutarate + H+ | cytosol_0 | 1.4.1.2, 1.4.1.3, 1.4.1.4 | kb|g.2971.peg.314 | -
rxn01434_c0: L-Citrulline:L-aspartate ligase (AMP-forming) | ATP + L-Aspartate + Citrulline <=> PPi + AMP + L-Argininosuccinate | cytosol_0 | 6.3.4.5 | kb|g.2971.peg.116 | -
rxn00802_c0: N-(L-Argininosuccinate) arginie-lyase | L-Argininosuccinate <=> L-Arginine + Fumarate | cytosol_0 | 4.3.2.1 | kb|g.2971.peg.999 | -
rxn00347_c0: L-Aspartate ammonia-lyase | L-Aspartate <=> NH3 + Fumarate | cytosol_0 | 3.5.1.38, 4.3.1.1 | kb|g.2971.peg.1625 | -

Genes: kb|g.2971.peg.999, kb|g.2971.peg.432, kb|g.2971.peg.1335, kb|g.2971.peg.1136, kb|g.2971.peg.856, kb|g.2971.peg.116, kb|g.2971.peg.1755, kb|g.2971.peg.354, kb|g.2971.peg.1778, kb|g.2971.peg.314, kb|g.2971.peg.1625, kb|g.2971.peg.1452